One subsystem of lane122s000601_bin.3.s (franciscozorrilla/soil_auxo), a genome-scale metabolic model of an organism or community that the file does not name: 104 reactions and 75 genes.
The model file names no subsystems; reactions are grouped by the subsystem or pathway that their identifiers have in BiGG, VMH, KEGG or MetaCyc, so a group may be only a fragment of its pathway.

1. 2-Inosose dehydratase, EC 4.2.1.44
   2-Inosose => D-2,3-Diketo 4-deoxy-epi-inositol + H2O  (cytosol)
   Genes: NODE_3_length_644812_cov_8_621282_514

2. 3-hydroxycinnamate hydroxylase, EC 1.14.13.127
   3-hydroxycinnamic acid + H+ + Nicotinamide adenine dinucleotide - reduced + O2 => 2,3-dihydroxicinnamic acid + H2O + Nicotinamide adenine dinucleotide  (cytosol)
   Genes: NODE_1_length_1019408_cov_8_645550_125

3. 2,3-dihydroxycinnamate 1,2-dioxygenase, EC 1.13.11.16
   2,3-dihydroxicinnamic acid + O2 => H+ + 2-hydroxy-6-ketononatrienedioate  (cytosol)

4. 2-hydroxy-6-ketononotrienedioate hydrolase, EC 3.7.1.14
   H2O + 2-hydroxy-6-ketononatrienedioate => Fumarate + H+ + 2-Oxopent-4-enoate  (cytosol)
   Genes: NODE_2_length_952216_cov_8_265472_216

5. 2-oxopent-4-enoate hydratase, EC 4.2.1.80
   H2O + 2-Oxopent-4-enoate => 4-Hydroxy-2-oxopentanoate  (cytosol)

6. 4-hydroxy-2-oxopentanoate aldolase, EC 4.1.2.n4, 4.1.3.39
   4-Hydroxy-2-oxopentanoate => Acetaldehyde + Pyruvate  (cytosol)

7. Aldehyde dehydrogenase (acetaldehyde, NAD), EC 1.2.1.3, 1.2.1.5
   Acetaldehyde + H2O + Nicotinamide adenine dinucleotide => Acetate + 2 H+ + Nicotinamide adenine dinucleotide - reduced  (cytosol)
   Genes: NODE_3_length_644812_cov_8_621282_291

8. 2-dehydro-3-deoxy-D-arabinonate Aldolase
   2-dehydro-3-deoxy-D-arabinonate <=> Glycolaldehyde + Pyruvate  (cytosol)

9. Methylisocitrate lyase, EC 4.1.3.30
   Methylisocitrate <=> Pyruvate + Succinate  (cytosol)
   Genes: NODE_1_length_1019408_cov_8_645550_144 or NODE_2_length_952216_cov_8_265472_69

10. 3-oxoacid CoA-transferase (Succinyl-CoA: 3-methylbutanoate)
   3-Methylbutanoic acid + Succinyl-CoA <=> Isovaleryl-CoA + Succinate  (cytosol)

11. 3-Methylbutanoyl-CoA:(acceptor) 2,3-oxidoreductase, EC 1.3.8.4, 1.3.8.7, 1.3.99.10
   Flavin adenine dinucleotide oxidized + Isovaleryl-CoA <=> 3-Methylbut-2-enoyl-CoA + Flavin adenine dinucleotide reduced  (cytosol)
   Genes: NODE_2_length_952216_cov_8_265472_17

12. 3-(3-hydroxy-phenyl)propionate hydroxylase, EC 1.14.13.127
   3-(3-hydroxy-phenyl)propionate + H+ + Nicotinamide adenine dinucleotide - reduced + O2 => 3-(2,3-Dihydroxyphenyl)propanoate + H2O + Nicotinamide adenine dinucleotide  (cytosol)
   Genes: NODE_1_length_1019408_cov_8_645550_125

13. 2,3-dihydroxypheylpropionate 1,2-dioxygenase, EC 1.13.11.16
   3-(2,3-Dihydroxyphenyl)propanoate + O2 => H+ + 2-Hydroxy-6-oxonona-2,4-diene-1,9-dioate  (cytosol)

14. 2-hydroxy-6-ketonona-2,4-dienedioic acid hydrolase, EC 3.7.1.14
   H2O + 2-Hydroxy-6-oxonona-2,4-diene-1,9-dioate => H+ + 2-Oxopent-4-enoate + Succinate  (cytosol)
   Genes: NODE_2_length_952216_cov_8_265472_216

15. Alpha-amylase (periplasm)
   1,4-alpha-D-glucan => Maltohexaose  (periplasm)
   Genes: NODE_6_length_321821_cov_8_494312_112

16. Acetate-CoA ligase (ADP-forming), EC 6.2.1.13
   ATP + Coenzyme A + Propionate (n-C3:0) => ADP + Phosphate + Propanoyl-CoA  (cytosol)
   Genes: NODE_5_length_360604_cov_8_350725_311

17. 2-methylcitrate synthase, EC 2.3.3.5
   H2O + Oxaloacetate + Propanoyl-CoA => 2-Methylcitrate + Coenzyme A + H+  (cytosol)

18. 2-methylcitrate dehydratase, EC 4.2.1.79
   2-Methylcitrate => Cis-2-Methylaconitate + H2O  (cytosol)

19. 2-methylisocitrate dehydratase, EC 4.2.1.99
   Cis-2-Methylaconitate + H2O <=> Methylisocitrate  (cytosol)
   Genes: NODE_1_length_1019408_cov_8_645550_666

20. N-acetylmuramate 6-phosphate hydrolase, EC 4.2.1.126
   N-acetylmuramate 6-phosphate + H2O => N-Acetyl-D-glucosamine 6-phosphate + D-Lactate  (cytosol)

21. N-acetylglucosamine-6-phosphate deacetylase, EC 3.5.1.25
   N-Acetyl-D-glucosamine 6-phosphate + H2O => Acetate + D-Glucosamine 6-phosphate  (cytosol)
   Genes: NODE_1_length_1019408_cov_8_645550_573 or NODE_3_length_644812_cov_8_621282_18

22. N-acetylmannosamine 6-phosphate epimerase, EC 5.1.3.9
   N-Acetyl-D-mannosamine 6-phosphate <=> N-Acetyl-D-glucosamine 6-phosphate  (cytosol)

23. Alcohol dehydrogenase (glycerol), EC 1.1.1.21, 1.1.1.72
   D-Glyceraldehyde + H+ + Nicotinamide adenine dinucleotide - reduced <=> Glycerol + Nicotinamide adenine dinucleotide  (cytosol)
   Genes: NODE_4_length_364994_cov_8_552060_7 or NODE_5_length_360604_cov_8_350725_38

24. Glycerol kinase, EC 2.7.1.30
   ATP + Glycerol => ADP + Glycerol 3-phosphate + H+  (cytosol)
   Genes: NODE_3_length_644812_cov_8_621282_135

25. Glycerol-3-phosphate dehydrogenase (NADP), EC 1.1.1.94
   Glycerol 3-phosphate + Nicotinamide adenine dinucleotide phosphate <=> Dihydroxyacetone phosphate + H+ + Nicotinamide adenine dinucleotide phosphate - reduced  (cytosol)
   Genes: NODE_3_length_644812_cov_8_621282_65

26. Alkaline phosphatase, EC 3.1.3.1, 3.1.3.2
   Dihydroxyacetone phosphate + H2O => Dihydroxyacetone + Phosphate  (cytosol)
   Genes: NODE_6_length_321821_cov_8_494312_68

27. Dihydroxyacetone phosphotransferase, EC 2.7.1.121
   Dihydroxyacetone + Phosphoenolpyruvate => Dihydroxyacetone phosphate + Pyruvate  (cytosol)
   Genes: NODE_6_length_321821_cov_8_494312_193

28. Tagatose-bisphosphate aldolase, EC 4.1.2.40
   D-Tagatose 1,6-biphosphate <=> Dihydroxyacetone phosphate + Glyceraldehyde 3-phosphate  (cytosol)
   Genes: NODE_1_length_1019408_cov_8_645550_576

29. Glycerol-3-phosphatase, EC 3.1.3.2, 3.1.3.21
   Glycerol 3-phosphate + H2O => Glycerol + Phosphate  (cytosol)
   Genes: NODE_2_length_952216_cov_8_265472_580

30. Aldehyde dehydrogenase (phenylacetaldehyde, NAD), EC 1.2.1.39, 1.2.1.5
   H2O + Nicotinamide adenine dinucleotide + Phenylacetaldehyde <=> 2 H+ + Nicotinamide adenine dinucleotide - reduced + Phenylacetic acid  (cytosol)
   Genes: NODE_1_length_1019408_cov_8_645550_129

31. Phenylacetate-CoA ligase, EC 6.2.1.30
   ATP + Coenzyme A + Phenylacetic acid => AMP + Phenylacetyl-CoA + Diphosphate  (cytosol)

32. Ring 1,2-phenylacetyl-CoA epoxidase (NADPH)
   H+ + Nicotinamide adenine dinucleotide phosphate - reduced + O2 + Phenylacetyl-CoA => H2O + Nicotinamide adenine dinucleotide phosphate + Ring 1,2-epoxyphenylacetyl-CoA  (cytosol)

33. Ring 1,2-epoxyphenylacetyl-CoA isomerase (oxepin-CoA forming)
   Ring 1,2-epoxyphenylacetyl-CoA <=> 2-oxepin-2(3H)-ylideneacetyl-CoA  (cytosol)

34. Oxepin-CoA hydrolase/ 3-oxo-5,6-dehydrosuberyl-CoA semialdehyde dehydrogenase (NADP+)
   2-oxepin-2(3H)-ylideneacetyl-CoA + 2 H2O + Nicotinamide adenine dinucleotide phosphate => 3-oxo-5,6-dehydrosuberyl-CoA + 2 H+ + Nicotinamide adenine dinucleotide phosphate - reduced  (cytosol)

35. 3-oxo-5,6-dehydrosuberyl-CoA thiolase, EC 2.3.1.223
   3-oxo-5,6-dehydrosuberyl-CoA + Coenzyme A => 2,3-dehydroadipyl-CoA + Acetyl-CoA  (cytosol)

36. 2,3-dehydroadipyl-CoA hydratase, EC 4.2.1.17
   2,3-dehydroadipyl-CoA + H2O <=> (3S)-3-Hydroxyadipyl-CoA  (cytosol)
   Genes: NODE_1_length_1019408_cov_8_645550_22 or NODE_5_length_360604_cov_8_350725_222

37. Acetyl-CoA:butyrate-CoA transferase, EC 2.8.3.8
   Acetyl-CoA + Butyrate (n-C4:0) => Acetate + Butanoyl-CoA  (cytosol)
   Genes: NODE_2_length_952216_cov_8_265472_11

38. Acetyl-CoA:hexanoate-CoA transferase, EC 2.8.3.8
   Acetyl-CoA + Hexanoate (n-C6:0) => Acetate + Hexanoyl-CoA (n-C6:0CoA)  (cytosol)
   Genes: NODE_2_length_952216_cov_8_265472_11

39. Allantoate amidohydrolase, EC 3.5.3.9
   Allantoate + 2 H2O + 2 H+ => CO2 + 2 Ammonium + (-)-Ureidoglycolate  (cytosol)
   Genes: NODE_9_length_131837_cov_8_526419_98

40. Altronate hydrolase, EC 4.2.1.7
   D-Altronate => 2-Dehydro-3-deoxy-D-gluconate + H2O  (cytosol)
   Genes: NODE_3_length_644812_cov_8_621282_286

41. 2-dehydro-3-deoxygluconokinase, EC 2.7.1.178, 2.7.1.45
   2-Dehydro-3-deoxy-D-gluconate + ATP => 2-Dehydro-3-deoxy-D-gluconate 6-phosphate + ADP + H+  (cytosol)
   Genes: NODE_3_length_644812_cov_8_621282_290

42. L-ascorbate 6-phosphate lactonase, EC 3.1.1.-
   L-ascorbate-6-phosphate + H2O => 3-keto-L-gulonate-6-phosphate + H+  (cytosol)

43. 3-keto-L-gulonate 6-phosphate decarboxylase, EC 4.1.1.85
   3-keto-L-gulonate-6-phosphate + H+ => CO2 + L-Xylulose 5-phosphate  (cytosol)

44. L-xylulose 5-phosphate 3-epimerase, EC 5.-.-.-, 5.1.3.22
   L-Xylulose 5-phosphate => L-Ribulose 5-phosphate  (cytosol)

45. L-ribulose-phosphate 4-epimerase, EC 5.1.3.4
   L-Ribulose 5-phosphate <=> D-Xylulose 5-phosphate  (cytosol)

46. 3,5-cyclic-nucleotide phosphodiesterase
   Cyclic diguanosine monophosphate + H2O => 5-Phosphoguanylyl(3->5)guanosine + H+  (cytosol)
   Genes: NODE_10_length_71793_cov_8_395435_57 or NODE_1_length_1019408_cov_8_645550_258 or NODE_1_length_1019408_cov_8_645550_515 or NODE_1_length_1019408_cov_8_645550_584 or NODE_1_length_1019408_cov_8_645550_745 or NODE_2_length_952216_cov_8_265472_322 or NODE_3_length_644812_cov_8_621282_345 or NODE_4_length_364994_cov_8_552060_78 or NODE_5_length_360604_cov_8_350725_213 or NODE_8_length_168103_cov_8_718502_159

47. 2-Deoxy-5-Keto-D-gluconate kinase, EC 2.7.1.92
   ATP + 2-Deoxy-5-keto-D-gluconic acid => ADP + 2-Deoxy-5-keto-D-gluconic acid 6-phosphate + H+  (cytosol)
   Genes: NODE_2_length_952216_cov_8_265472_493

48. 2-Deoxy-5-keto-D-gluconate 6-phosphate aldolase, EC 4.1.2.29
   2-Deoxy-5-keto-D-gluconic acid 6-phosphate => Dihydroxyacetone phosphate + Malonate semialdehyde  (cytosol)

49. Diacetylchitobiose-6-phosphate hydrolase
   Diacetylchitobiose-6-phosphate + H2O => N-Acetyl-D-glucosamine 6-phosphate + N-Acetyl-D-glucosamine  (cytosol)

50. 2,4-dihydroxyhept-2-ene-1,7-dioic acid aldolase, EC 4.1.2.52
   2,4-Dihydroxyhept-2-enedioate => Pyruvate + Succinic semialdehyde  (cytosol)

51. 2,5-diketo-D-gluconate reductase
   2,5-diketo-D-gluconate + H+ + Nicotinamide adenine dinucleotide phosphate - reduced => 2-Dehydro-L-gulonate + Nicotinamide adenine dinucleotide phosphate  (cytosol)
   Genes: NODE_4_length_364994_cov_8_552060_232

52. 2-Dehydro-L-gulonate reductase to gluconate (NADPH)
   2-Dehydro-L-gulonate + H+ + Nicotinamide adenine dinucleotide phosphate - reduced => D-Gluconate + Nicotinamide adenine dinucleotide phosphate  (cytosol)

53. Gluconokinase, EC 2.7.1.12
   ATP + D-Gluconate => 6-Phospho-D-gluconate + ADP + H+  (cytosol)
   Genes: NODE_7_length_255842_cov_8_612687_120

54. Deoxyribokinase, EC 2.7.1.15
   ATP + Deoxyribose => 2-Deoxy-D-ribose 5-phosphate + ADP + H+  (cytosol)

55. Deoxyribose-phosphate aldolase, EC 4.1.2.4
   2-Deoxy-D-ribose 5-phosphate => Acetaldehyde + Glyceraldehyde 3-phosphate  (cytosol)
   Genes: NODE_2_length_952216_cov_8_265472_696

56. Phosphopentomutase 2 (deoxyribose), EC 5.4.2.7
   2-Deoxy-D-ribose 1-phosphate <=> 2-Deoxy-D-ribose 5-phosphate  (cytosol)
   Genes: NODE_10_length_71793_cov_8_395435_9

57. D-xylonate dehydratase
   D-Xylonate <=> 2-dehydro-3-deoxy-D-arabinonate + H2O  (cytosol)

58. D-fructose 1-phosphate phosphatase
   D-Fructose 1-phosphate + H2O => D-Fructose + Phosphate  (cytosol)

59. Hexokinase (D-fructose:ATP), EC 2.7.1.1, 2.7.1.4
   ATP + D-Fructose => ADP + D-Fructose 6-phosphate + H+  (cytosol)
   Genes: NODE_2_length_952216_cov_8_265472_470 or NODE_3_length_644812_cov_8_621282_526

60. Mannitol-1-phosphate 5-dehydrogenase, EC 1.1.1.17
   D-Mannitol 1-phosphate + Nicotinamide adenine dinucleotide <=> D-Fructose 6-phosphate + H+ + Nicotinamide adenine dinucleotide - reduced  (cytosol)

61. Mannose-6-phosphate isomerase, EC 5.3.1.8
   D-Mannose 6-phosphate <=> D-Fructose 6-phosphate  (cytosol)
   Genes: NODE_2_length_952216_cov_8_265472_803 or NODE_2_length_952216_cov_8_265472_869

62. Sorbitol-6-phosphate dehydrogenase, EC 1.1.1.140
   Nicotinamide adenine dinucleotide + D-Sorbitol 6-phosphate <=> D-Fructose 6-phosphate + H+ + Nicotinamide adenine dinucleotide - reduced  (cytosol)

63. Xylose isomerase, EC 5.3.1.5
   D-Glucose <=> D-Fructose  (cytosol)
   Genes: NODE_1_length_1019408_cov_8_645550_239

64. Beta-fructofuranosidase, EC 3.2.1.26
   H2O + Sucrose 6-phosphate => D-Fructose + D-Glucose 6-phosphate  (cytosol)

65. Phosphoglucomutase, EC 5.4.2.2, 5.4.2.5, 5.4.2.8
   D-Glucose 1-phosphate <=> D-Glucose 6-phosphate  (cytosol)
   Genes: NODE_10_length_71793_cov_8_395435_16 or NODE_2_length_952216_cov_8_265472_218

66. Formyl-CoA Transferase, EC 2.8.3.16
   Formyl-CoA(4-) + Oxalate <=> Formate + Oxalyl-CoA  (cytosol)
   Genes: NODE_1_length_1019408_cov_8_645550_139

67. Glycerol-2-phosphate phosphatase, EC 3.1.3.19
   Glycerol 2-phosphate + H2O => Glycerol + Phosphate  (cytosol)
   Genes: NODE_3_length_644812_cov_8_621282_180

68. Aldose-1-epimerase, EC 5.1.3.3
   Beta D-Galactose => D-Galactose  (periplasm)
   Genes: NODE_1_length_1019408_cov_8_645550_242 or NODE_1_length_1019408_cov_8_645550_833

69. A-galactosidase (melibiose), EC 3.2.1.22
   H2O + Melibiose => D-Galactose + D-Glucose  (cytosol)
   Genes: NODE_1_length_1019408_cov_8_645550_492

70. Galactokinase, EC 2.7.1.6
   ATP + D-Galactose <=> ADP + Alpha-D-Galactose 1-phosphate + H+  (cytosol)
   Genes: NODE_1_length_1019408_cov_8_645550_832

71. UDPglucose--hexose-1-phosphate uridylyltransferase, EC 2.7.7.12
   Alpha-D-Galactose 1-phosphate + UDPglucose <=> D-Glucose 1-phosphate + UDPgalactose  (cytosol)
   Genes: NODE_1_length_1019408_cov_8_645550_831

72. Maltodextrin phosphorylase (maltopentaose), EC 2.4.1.1
   Maltopentaose + Phosphate <=> D-Glucose 1-phosphate + Maltotetraose  (cytosol)
   Genes: NODE_2_length_952216_cov_8_265472_219

73. Maltodextrin phosphorylase (maltohexaose), EC 2.4.1.1
   Maltohexaose + Phosphate <=> D-Glucose 1-phosphate + Maltopentaose  (cytosol)
   Genes: NODE_2_length_952216_cov_8_265472_219

74. Maltodextrin phosphorylase (maltoheptaose), EC 2.4.1.1
   Maltoheptaose + Phosphate <=> D-Glucose 1-phosphate + Maltohexaose  (cytosol)
   Genes: NODE_2_length_952216_cov_8_265472_219

75. Amylomaltase (maltohexaose), EC 2.4.1.25
   Maltose + Maltohexaose => D-Glucose + Maltoheptaose  (cytosol)
   Genes: NODE_2_length_952216_cov_8_265472_340

76. Maltodextrin glucosidase (maltoheptaose), EC 3.2.1.20
   H2O + Maltoheptaose => D-Glucose + Maltohexaose  (cytosol)
   Genes: NODE_1_length_1019408_cov_8_645550_371 or NODE_1_length_1019408_cov_8_645550_492 or NODE_1_length_1019408_cov_8_645550_493

77. Maltodextrin glucosidase (maltohexaose), EC 3.2.1.20
   H2O + Maltohexaose => D-Glucose + Maltopentaose  (cytosol)
   Genes: NODE_1_length_1019408_cov_8_645550_371 or NODE_1_length_1019408_cov_8_645550_492 or NODE_1_length_1019408_cov_8_645550_493

78. Amylomaltase (maltopentaose), EC 2.4.1.25
   Maltose + Maltopentaose => D-Glucose + Maltohexaose  (cytosol)
   Genes: NODE_2_length_952216_cov_8_265472_340

79. Maltodextrin glucosidase (maltopentaose), EC 3.2.1.20, 3.2.1.74
   H2O + Maltopentaose => D-Glucose + Maltotetraose  (cytosol)
   Genes: NODE_1_length_1019408_cov_8_645550_371 or NODE_1_length_1019408_cov_8_645550_492 or NODE_1_length_1019408_cov_8_645550_493

80. Amylomaltase (maltotetraose), EC 2.4.1.25
   Maltose + Maltotetraose => D-Glucose + Maltopentaose  (cytosol)
   Genes: NODE_2_length_952216_cov_8_265472_340

81. Maltodextrin glucosidase (maltotetraose)
   H2O + Maltotetraose => D-Glucose + Maltotriose  (cytosol)
   Genes: NODE_1_length_1019408_cov_8_645550_371 or NODE_1_length_1019408_cov_8_645550_492 or NODE_1_length_1019408_cov_8_645550_493

82. Amylomaltase (maltotriose), EC 2.4.1.25
   Maltose + Maltotriose => D-Glucose + Maltotetraose  (cytosol)
   Genes: NODE_2_length_952216_cov_8_265472_340

83. Maltodextrin glucosidase (maltotriose), EC 3.2.1.20
   H2O + Maltotriose => D-Glucose + Maltose  (cytosol)
   Genes: NODE_1_length_1019408_cov_8_645550_371 or NODE_1_length_1019408_cov_8_645550_492 or NODE_1_length_1019408_cov_8_645550_493

84. Maltose trehalose isomerase, EC 5.4.99.16
   Trehalose <=> Maltose  (cytosol)
   Genes: NODE_1_length_1019408_cov_8_645550_371

85. UDPglucose 4-epimerase, EC 5.1.3.2
   UDPglucose <=> UDPgalactose  (cytosol)
   Genes: NODE_1_length_1019408_cov_8_645550_830 or NODE_6_length_321821_cov_8_494312_277

86. Galactitol-1-phosphate dehydrogenase, EC 1.1.1.251
   Galactitol 1-phosphate + Nicotinamide adenine dinucleotide <=> H+ + Nicotinamide adenine dinucleotide - reduced + D-Tagatose 6-phosphate  (cytosol)

87. Phosphofructokinase, EC 2.7.1.11, 2.7.1.144, 2.7.1.56
   ATP + D-Tagatose 6-phosphate => ADP + H+ + D-Tagatose 1,6-biphosphate  (cytosol)
   Genes: NODE_2_length_952216_cov_8_265472_233

88. Glucuronate isomerase (D-glucuronate), EC 5.3.1.12
   D-Glucuronate <=> D-Fructuronate  (cytosol)
   Genes: NODE_2_length_952216_cov_8_265472_489 or NODE_3_length_644812_cov_8_621282_287

89. Mannonate oxidoreductase, EC 1.1.1.57
   D-Mannonate + Nicotinamide adenine dinucleotide <=> D-Fructuronate + H+ + Nicotinamide adenine dinucleotide - reduced  (cytosol)
   Genes: NODE_2_length_952216_cov_8_265472_488

90. Glucuronate isomerase (D-galacturonate), EC 5.3.1.12
   D-Galacturonate <=> D-Tagaturonate  (cytosol)
   Genes: NODE_2_length_952216_cov_8_265472_489 or NODE_3_length_644812_cov_8_621282_287

91. Tagaturonate reductase, EC 1.1.1.58
   D-Altronate + Nicotinamide adenine dinucleotide <=> H+ + Nicotinamide adenine dinucleotide - reduced + D-Tagaturonate  (cytosol)

92. B-galactosidase, EC 3.2.1.108, 3.2.1.23
   H2O + Lactose => D-Galactose + D-Glucose  (cytosol)
   Genes: NODE_1_length_1019408_cov_8_645550_829

93. B-galactosidase, EC 3.2.1.108, 3.2.1.23
   H2O + Lactose => D-Galactose + D-Glucose  (periplasm)
   Genes: NODE_1_length_1019408_cov_8_645550_247 or NODE_5_length_360604_cov_8_350725_164

94. 2-O-alpha-mannosyl-6-phosphate-D-glycerate hydrolase, EC 3.2.1.170
   H2O + 2(alpha-D-Mannosyl-6-phosphate)-D-glycerate => (R)-Glycerate + D-Mannose 6-phosphate  (cytosol)

95. Phosphomannomutase, EC 5.4.2.8
   D-Mannose 1-phosphate <=> D-Mannose 6-phosphate  (cytosol)
   Genes: NODE_1_length_1019408_cov_8_645550_313

96. D-mannonate hydrolyase, EC 4.2.1.8
   D-Mannonate => 2-Dehydro-3-deoxy-D-gluconate + H2O  (cytosol)

97. 2-Oxobutanoate formate lyase, EC 2.3.1.54
   2-Oxobutanoate + Coenzyme A => Formate + Propanoyl-CoA  (cytosol)
   Genes: NODE_3_length_644812_cov_8_621282_353

98. Phosphoglycolate phosphatase, EC 3.1.3.18
   2-Phosphoglycolate + H2O => Glycolate + Phosphate  (cytosol)
   Genes: NODE_10_length_71793_cov_8_395435_16 or NODE_9_length_131837_cov_8_526419_31

99. Phosphopentomutase, EC 5.4.2.2, 5.4.2.7
   Alpha-D-Ribose 1-phosphate <=> Alpha-D-Ribose 5-phosphate  (cytosol)
   Genes: NODE_10_length_71793_cov_8_395435_9

100. Sucrose hydrolyzing enzyme, EC 2.4.1.10, 2.4.1.4, 2.4.1.9, 3.2.1.10, 3.2.1.20, 3.2.1.26, 3.2.1.48
   H2O + Sucrose => D-Fructose + D-Glucose  (cytosol)
   Genes: NODE_1_length_1019408_cov_8_645550_371

101. Trehalose-6-phosphate hydrolase, EC 3.2.1.122, 3.2.1.93
   H2O + Alpha,alpha'-Trehalose 6-phosphate => D-Glucose 6-phosphate + D-Glucose  (cytosol)
   Genes: NODE_1_length_1019408_cov_8_645550_371

102. Acyl-CoA dehydrogenase (pentanoyl-CoA)
   Flavin adenine dinucleotide oxidized + Pentanoyl-CoA <=> Flavin adenine dinucleotide reduced + Pent-2-enoyl-CoA  (cytosol)
   Genes: NODE_15_length_17570_cov_10_056766_2 or NODE_2_length_952216_cov_8_265472_21

103. Xylose isomerase, EC 5.3.1.5
   D-Xylose <=> D-Xylulose  (cytosol)
   Genes: NODE_1_length_1019408_cov_8_645550_239

104. Xylulokinase, EC 2.7.1.17
   ATP + D-Xylulose => ADP + H+ + D-Xylulose 5-phosphate  (cytosol)
   Genes: NODE_1_length_1019408_cov_8_645550_238

Subsystem: Alternate Carbon Metabolism